branched-chain alpha-keto acid dehydrogenase complex (for 2-oxoisovalerate) in an organism or community that the file does not name
Subsystem of new_model_v3 (LewisLabUCSD/celegans_reconciliation), a genome-scale metabolic model of an organism or community that the file does not name. It holds 4 reactions and 3 genes.

1. 2-keto-isovalerate dehydrogenase (lipoamide) (1_2_4_4_RXN_m), EC 1.2.4.4
   3-Methyl-2-oxobutanoate + [apo BCAA dehydrogenase E2 protein] N6-(lipoyl)lysine -> CO2 + [apo BCAA dehydrogenase E2 protein] N6-(S-[2-methylpropanoyl]dihydrolipoyl)lysine  (mitochondrion)
   Genes: (Y39E4A.3) or (F27D4.5)
   Note: proteins: MONOMER909-2525, F27D4.5

2. Dihydrolipoyllysine-residue (2-methylpropanoyl)transferase (2_3_1_168_RXN_m), EC 2.3.1.168
   CoA + [apo BCAA dehydrogenase E2 protein] N6-(S-[2-methylpropanoyl]dihydrolipoyl)lysine -> Isobutyryl-CoA + [apo BCAA dehydrogenase E2 protein] N6-(dihydrolipoyl)lysine  (mitochondrion)
   Genes: ZK669.4
   Note: proteins: ZK669.4

3. 2-keto-isovalerate dehydrogenase (lipoamide) (1_2_4_4_RXN_c), EC 1.2.4.4
   3-Methyl-2-oxobutanoate + [apo BCAA dehydrogenase E2 protein] N6-(lipoyl)lysine -> CO2 + [apo BCAA dehydrogenase E2 protein] N6-(S-[2-methylpropanoyl]dihydrolipoyl)lysine  (cytosol)
   Genes: (Y39E4A.3) or (F27D4.5)
   Note: proteins: MONOMER909-2525, F27D4.5

4. Dihydrolipoyllysine-residue (2-methylpropanoyl)transferase (2_3_1_168_RXN_c), EC 2.3.1.168
   CoA + [apo BCAA dehydrogenase E2 protein] N6-(S-[2-methylpropanoyl]dihydrolipoyl)lysine -> Isobutyryl-CoA + [apo BCAA dehydrogenase E2 protein] N6-(dihydrolipoyl)lysine  (cytosol)
   Genes: ZK669.4
   Note: proteins: ZK669.4